Lactobacillus reuteri strain 609l (Tjmoutinho/Lactobacillus): Glycolysis / Gluconeogenesis
Organism: Limosilactobacillus reuteri
19 reactions and 30 genes.
The model file names no subsystems; reactions are grouped by the subsystem or pathway that their identifiers have in BiGG, VMH, KEGG or MetaCyc, so a group may be only a fragment of its pathway.

1. ITP:oxaloacetate carboxy-lyase (adding ITP; phosphoenolpyruvate-forming) (rxn00519_c), EC 4.1.1.32
   Oxaloacetate + ITP ⇌ CO2 + Phosphoenolpyruvate + IDP  (cytosol)
   Genes: 1598_._317_._peg_._1526

2. ATP:pyruvate 2-O-phosphotransferase (rxn00148_c), EC 2.7.1.40
   ATP + Pyruvate ⇌ ADP + Phosphoenolpyruvate + H+  (cytosol)
   Genes: 1598_._317_._peg_._1996

3. 2-phospho-D-glycerate hydro-lyase (phosphoenolpyruvate-forming) (rxn00459_c), EC 4.2.1.11
   2-Phospho-D-glycerate ⇌ H2O + Phosphoenolpyruvate  (cytosol)
   Genes: 1598_._317_._peg_._766 or (1598_._317_._peg_._1133 or 1598_._317_._peg_._1378)

4. D-Glyceraldehyde-3-phosphate:NAD+ oxidoreductase(phosphorylating) (rxn00781_c), EC 1.2.1.12, 1.2.1.59
   NAD + Phosphate + Glyceraldehyde3-phosphate ⇌ NADH + H+ + 1,3-Bisphospho-D-glycerate  (cytosol)
   Genes: 1598_._317_._peg_._769

5. ATP:3-phospho-D-glycerate 1-phosphotransferase (rxn01100_c), EC 2.7.2.3
   ATP + 3-Phosphoglycerate ⇌ ADP + 1,3-Bisphospho-D-glycerate  (cytosol)
   Genes: 1598_._317_._peg_._768

6. 3-phospho-D-glycerate 1,2-phosphomutase (rxn01216_c), EC 5.4.2.1, 5.4.2.4
   H+ + 1,3-Bisphospho-D-glycerate ⇌ DPG  (cytosol)
   Genes: 1598_._317_._peg_._782

7. GTP:oxaloacetate carboxy-lyase (adding GTP;phosphoenolpyruvate-forming) (rxn00305_c), EC 4.1.1.32
   Oxaloacetate + GTP → CO2 + GDP + Phosphoenolpyruvate  (cytosol)
   Genes: 1598_._317_._peg_._1526

8. (S)-Lactate:NAD+ oxidoreductase (rxn00499_c), EC 1.1.1.27
   NAD + L-Lactate ⇌ NADH + Pyruvate + H+  (cytosol)
   Genes: (1598_._317_._peg_._1033 or 1598_._317_._peg_._1681 or 1598_._317_._peg_._1771 or 1598_._317_._peg_._1789 or 1598_._317_._peg_._38) or (1598_._317_._peg_._1033 or 1598_._317_._peg_._1681 or 1598_._317_._peg_._1771 or 1598_._317_._peg_._1789 or 1598_._317_._peg_._38)

9. pyruvate:thiamin diphosphate acetaldehydetransferase (decarboxylating) (rxn00011_c), EC 1.2.4.1, 2.2.1.6, 4.1.1.1
   Pyruvate + TPP + H+ → CO2 + 2-Hydroxyethyl-ThPP  (cytosol)
   Genes: 1598_._317_._peg_._1214 or (1598_._317_._peg_._313 and 1598_._317_._peg_._314)

10. 2-(alpha-Hydroxyethyl)thiamine diphosphate:lipoamide (rxn02342_c), EC 1.2.4.1
   Lipoamide + 2-Hydroxyethyl-ThPP ⇌ TPP + S-Acetyldihydrolipoamide  (cytosol)
   Genes: 1598_._317_._peg_._313 and 1598_._317_._peg_._314

11. acetyl-CoA:enzyme N6-(dihydrolipoyl)lysine S-acetyltransferase (rxn01871_c), EC 2.3.1.12
   Acetyl-CoA + Dihydrolipoamide ⇌ CoA + S-Acetyldihydrolipoamide  (cytosol)
   Genes: 1598_._317_._peg_._315

12. D-glyceraldehyde-3-phosphate aldose-ketose-isomerase (rxn00747_c), EC 5.3.1.1
   Glyceraldehyde3-phosphate ⇌ Glycerone-phosphate  (cytosol)
   Genes: 1598_._317_._peg_._420 or 1598_._317_._peg_._767 or 1598_._317_._peg_._895

13. 2-Phospho-D-glycerate 2,3-phosphomutase (rxn01106_c), EC 5.4.2.1, 5.4.2.11, 5.4.2.12
   2-Phospho-D-glycerate ⇌ 3-Phosphoglycerate  (cytosol)
   Genes: 1598_._317_._peg_._1228 or 1598_._317_._peg_._875

14. Ethanol:NAD+ oxidoreductase (rxn00543_c), EC 1.1.1.1, 1.1.1.71
   NAD + Ethanol ⇌ NADH + H+ + Acetaldehyde  (cytosol)
   Genes: (1598_._317_._peg_._1091 or 1598_._317_._peg_._1966 or 1598_._317_._peg_._213 or 1598_._317_._peg_._842) or (1598_._317_._peg_._1091 or 1598_._317_._peg_._1966 or 1598_._317_._peg_._213 or 1598_._317_._peg_._842)

15. alpha-D-Glucose 1-phosphate 1,6-phosphomutase (rxn00704_c), EC 5.4.2.2, 5.4.2.5
   Glucose-1-phosphate ⇌ D-glucose-6-phosphate  (cytosol)
   Genes: 1598_._317_._peg_._1143

16. alpha-D-Glucose 6-phosphate ketol-isomerase (rxn01977_c), EC 5.1.3.15, 5.3.1.9
   D-glucose-6-phosphate ⇌ beta-D-Glucose 6-phosphate  (cytosol)
   Genes: 1598_._317_._peg_._735

17. beta-D-Glucose 6-phosphate ketol-isomerase (rxn02380_c), EC 5.3.1.9
   beta-D-Glucose 6-phosphate ⇌ D-fructose-6-phosphate  (cytosol)
   Genes: 1598_._317_._peg_._735

18. ATP:beta-D-glucose 6-phosphotransferase (rxn01169_c), EC 2.7.1.1, 2.7.1.2
   ATP + beta-D-Glucose ⇌ ADP + H+ + beta-D-Glucose 6-phosphate  (cytosol)
   Genes: 1598_._317_._peg_._1421

19. D-glucose 1-epimerase (rxn01171_c), EC 5.1.3.3
   D-Glucose ⇌ beta-D-Glucose  (cytosol)
   Genes: 1598_._317_._peg_._209